One subsystem of 460384.0 (lanl/friendlyNets), a genome-scale metabolic model of Enterocloster lavalensis: 4 reactions and 28 genes.
The model file names no subsystems; reactions are grouped by the subsystem or pathway that their identifiers have in BiGG, VMH, KEGG or MetaCyc, so a group may be only a fragment of its pathway.

- NAD + CoA + Acetaldehyde <-> NADH + Acetyl-CoA + H+ in the cytosol. acetaldehyde:NAD+ oxidoreductase (CoA-acetylating) (EC 1.2.1.10), encoded by SET95264.1 or SET95280.1 or SET21602.1 or SET91218.1 or SET49055.1 or SET38259.1 or SEU04355.1 or SET09182.1 or SET74759.1 or SET49055.1 or SET69074.1 or SET91102.1 or SET91293.1 or SET91218.1.
- 2-Hydroxy-6-oxonona-2,4-diene-1,9-dioate + H2O -> Oxopent-4-enoate + Succinate + H+ in the cytosol. 2-Hydroxy-6-oxonona-2,4-diene-1,9-dioate succinylhydrolase (EC 3.7.1.-, 3.7.1.14), encoded by SET95975.1.
- 2-Hydroxy-6-ketononatrienedioate + H2O -> H+ + Fumarate + Oxopent-4-enoate in the cytosol. 2-hydroxy-6-ketononotrienedioate hydrolase (EC 3.7.1.-, 3.7.1.14), encoded by SET95975.1.
- 2-Oxoglutarate + L-Phenylalanine <-> L-Glutamate + Phenylpyruvate in the cytosol. L-Phenylalanine:2-oxoglutarate aminotransferase (EC 2.6.1.1, 2.6.1.5, 2.6.1.57), encoded by SET24151.1 or SET54991.1 or SEU13053.1 or SET50937.1 or SET81718.1 or SET99305.1 or SET24728.1 or SET50771.1 or SET58329.1 or SET24151.1 or SET54991.1 or SEU12678.1 or SET58846.1 or SET50702.1 or SET90881.1 or SET60463.1 or SET24176.1.

Subsystem: Phenylalanine metabolism